AGORA2 Staphylococcus epidermidis ATCC 12228, a genome-scale metabolic model of Staphylococcus epidermidis ATCC 12228: subsystems with one or two reactions

Polycyclic aromatic hydrocarbon degradation
1. Salicylate hydroxylase (EC 1.14.13.1)
   1-Hydroxy-2-naphthoate + 2 H+ + NADH + O2 => 1,2-Naphthalenediol + CO2 + H2O + NAD+  (cytosol)
   Genes: g.165.peg.671
2. salicylate,NADH:oxygen oxidoreductase (1-hydroxylating, decarboxylating), EC 1.14.13.1
   H+ + NADH + O2 + Salicylic acid, o-Hydroxybenzoic acid => Catechol + CO2 + H2O + NAD+  (cytosol)
   Genes: g.165.peg.671

Benzoate degradation
1. 4-oxalocrotonate tautomerase, EC 5.3.2.6
   2-Hydroxymuconate <=> 4-Oxalocrotonate  (cytosol)
   Genes: g.165.peg.120

Aminobenzoate degradation
1. 4-Nitrophenyl phosphate phosphohydrolase, EC 3.1.3.1, 3.1.3.2, 3.1.3.41
   4-nitrophenyl phosphate(2-) + H2O => H+ + phosphate + 4-Hydroxynitrobenzene, p-Nitrophenol  (cytosol)
   Genes: g.165.peg.1103

Methane metabolism
1. 6-phospho-3-hexuloisomerase, EC 5.3.1.27
   D-arabino-6-Phospho-hex-3-ulose <=> D-Fructose 6-phosphate  (cytosol)
   Genes: g.165.peg.1405

Glutathione metabolism
1. Alanyl Aminopeptidase (Cys-Gly), EC 3.4.11.1, 3.4.11.2, 3.4.11.23, 3.4.13.-, 3.4.13.18
   L-cysteinylglycine + H2O => L-cysteine + Glycine  (cytosol)
   Genes: g.165.peg.756 or g.165.peg.2408 or g.165.peg.919
2. Glutathione Peroxidase, EC 1.11.1.9
   2 Reduced glutathione + Hydrogen peroxide => Oxidized glutathione + 2 H2O  (cytosol)
   Genes: g.165.peg.2283 or g.165.peg.2283

Oxidative phosphorylation
1. Cytochrome Cbb3 oxidase (Ubiquinol), EC 1.10.3.10
   4 H+ [cytosol] + 0.5 O2 [cytosol] + Ubiquinol-8 [cytosol] => H2O [cytosol] + 4 H+ [extracellular space] + Ubiquinone-8 [cytosol]
   Genes: 176280.1.728_10.peg or 176280.1.729_9.peg or 176280.1.730_11.peg or 176280.1.731_12.peg
2. Inorganic Diphosphatase, EC 3.6.1.1
   H2O + Diphosphate => H+ + 2 phosphate  (cytosol)
   Genes: g.165.peg.384

tRNA Charging
1. glutamyl-tRNA reductase, EC 1.2.1.70
   L-Glutamyl-tRNA(Glu) + H+ + NADPH => L-Glutamate 1-semialdehyde + NADP+ + tRNA (Glu)  (cytosol)
   Genes: g.165.peg.844
2. Glutamyl-tRNA synthetase, EC 6.1.1.17
   ATP + L-glutamate + tRNA (Glu) => AMP + L-Glutamyl-tRNA(Glu) + Diphosphate  (cytosol)
   Genes: g.165.peg.1521

Miscellaneous
1. Carboxylic Acid Dissociation, EC 4.2.1.1
   CO2 + H2O <=> H+ + Bicarbonate  (cytosol)
2. Peroxidase (Multiple Substrates), EC 1.11.1.21, 1.11.1.6, 1.11.1.7
   Hydrogen peroxide + methanol => formaldehyde + 2 H2O  (cytosol)
   Genes: g.165.peg.2287

Selenoamino acid metabolism
1. Cystathionine Gamma-Lyase, EC 4.4.1.1
   H2O + selenomethionine <=> 2-Oxobutanoate + Methaneselenol + Ammonium  (cytosol)
   Genes: 176280.1.2266.peg
2. Selanocystathionine Beta-Synthase, EC 4.2.1.22
   Selenohomocysteine + L-serine => H2O + Selenocystathionine  (cytosol)
   Genes: g.165.peg.1883

Lipopolysaccharide biosynthesis
1. 3-deoxy-manno-octulosonate cytidylyltransferase, EC 2.7.7.38
   CTP + 3-Deoxy-D-manno-2-octulosonate => CMP-3-deoxy-D-manno-octulosonate + Diphosphate  (cytosol)
   Genes: g.165.peg.2288

Taurine and hypotaurine metabolism
1. 3-Sulfoalanine Carboxy-Lyase, EC 4.1.1.15, 4.1.1.29
   L-cysteate(1-) + H+ => CO2 + Taurine  (cytosol)
   Genes: g.165.peg.1840

Nitrogen metabolism
1. nitric oxide dioxygenase, EC 1.14.12.17
   NADH + 2 Nitric oxide + 2 O2 => H+ + NAD+ + 2 Nitrate  (cytosol)
   Genes: 176280.1.414_88.peg
2. nitric oxide dioxygenase, EC 1.14.12.17
   NADPH + 2 Nitric oxide + 2 O2 => H+ + NADP+ + 2 Nitrate  (cytosol)
   Genes: 176280.1.414_88.peg

Plant polysaccharide degradation
1. raffinose hydrolyzing enzyme, EC 3.2.1.26
   H2O + Raffinose => D-Fructose + Melibiose  (cytosol)
   Genes: g.165.peg.595

Vitamin A metabolism
1. Retinol Dehydrogenase (All-Trans), EC 1.1.1.1, 1.1.1.105
   NAD+ + All-trans-Retinol <=> H+ + NADH + All-trans-Retinal  (cytosol)
   Genes: g.165.peg.1879 or g.165.peg.1333

Lipoate metabolism
1. RE1944, EC 2.3.1.65
   ATP + Lipoate <=> lipoyl-AMP(1-) + Diphosphate  (cytosol)
   Genes: g.165.peg.2301

Others
1. Peptide-methionine thioredoxin-disulfide S-oxidoreductase
   H2O + Peptide-L-methionine + Oxidized thioredoxin <=> Peptide-L-methionine (R)-S-oxide + Reduced thioredoxin  (cytosol)
   Genes: g.165.peg.135

Bile acid synthesis
1. Alcohol Dehydrogenase Bile Acid Biosynthesis
   NAD+ + 5beta-cholestane-3alpha,7alpha,26-triol <=> H+ + NADH + 3alpha,7alpha-dihydroxy-5beta-cholestan-26-al  (cytosol)
   Genes: g.165.peg.1879 or g.165.peg.1333